AGORA2 Enterococcus faecalis D3: genome-scale metabolic model of Enterococcus faecalis D3 (version 2.01)
AGORA2 reconstructs the metabolism of human-associated microbes: drafts from KBase/ModelSEED refined with the DEMETER pipeline (Heinken et al. 2023, PMID 36658342).

The model has 1216 reactions, 1052 metabolites and 781 genes. Metabolites by compartment: cytosol 894, extracellular space 158.

Subsystems (reactions, genes):
- Exchange/demand reaction: 173, 119
- Transport, extracellular: 164, 184
- Glycerophospholipid metabolism: 156, 21
- Fatty acid synthesis: 109, 6
- Nucleotide interconversion: 69, 34
- Cell wall biosynthesis: 58, 26
- Glycolysis/gluconeogenesis: 30, 36
- Ubiquinone and other terpenoid-quinone biosynthesis: 24, 9
- Pentose phosphate pathway: 23, 18
- Folate metabolism: 22, 15
- Pyrimidine synthesis: 22, 16
- Peptide metabolism: 18, 2
- Pyruvate metabolism: 17, 23
- Valine, leucine, and isoleucine metabolism: 16, 8
- Pyrimidine catabolism: 16, 12
- Arginine and proline metabolism: 14, 17
- Methionine and cysteine metabolism: 12, 17
- Glycine, serine, alanine, and threonine metabolism: 12, 11
- Terpenoid backbone biosynthesis: 12, 5
- Purine catabolism: 11, 11
- Vitamin B12 metabolism: 11, 1
- Aminosugar metabolism: 11, 15
- Purine synthesis: 11, 13
- Reactions with no subsystem: 11, 10
- Phenylalanine metabolism: 11, 13
- Fructose and mannose metabolism: 11, 10
- NAD metabolism: 11, 9
- Starch and sucrose metabolism: 10, 13
- Inositol phosphate metabolism: 9, 6
- CoA synthesis: 9, 9
- Thiamine metabolism: 9, 10
- Galactose metabolism: 8, 14
- Lysine metabolism: 7, 6
- Pentose and glucuronate interconversions: 7, 9
- Glutamate metabolism: 7, 8
- Heme synthesis: 7, 2
- Alanine and aspartate metabolism: 6, 6
- Vitamin B2 metabolism: 6, 6
- Tyrosine metabolism: 5, 5
- Squalene and cholesterol synthesis: 5, 5
- Propanoate metabolism: 4, 4
- Nucleotide salvage pathway: 4, 4
- Glutathione metabolism: 4, 4
- Citric acid cycle: 4, 6
- Cholesterol metabolism: 4, 5
- Urea cycle: 4, 2
- Vitamin B6 metabolism: 3, 4
- Fatty acid oxidation: 3, 5
- Butanoate metabolism: 3, 2
- Drug metabolism: 3, 6
- Plant polysaccharide degradation: 3, 0
- Glyoxylate and dicarboxylate metabolism: 3, 2
- ROS detoxification: 3, 3
- Benzoate degradation: 2, 2
- Nucleotide sugar metabolism: 2, 2
- tRNA Charging: 2, 1
- Selenoamino acid metabolism: 2, 2
- Unassigned: 2, 5
- Aminobenzoate degradation: 1, 1
- Ascorbate and aldarate metabolism: 1, 1
- Biotin metabolism: 1, 3
- Tetrahydrobiopterin metabolism: 1, 1
- Miscellaneous: 1, 0
- Biosynthesis of siderophore group nonribosomal peptides: 1, 1
- Oxidative phosphorylation: 1, 1
- Lipoate metabolism: 1, 2
- Lipopolysaccharide biosynthesis: 1, 1
- Others: 1, 1
- Sulfur metabolism: 1, 2